Thiamine metabolism in an organism or community that the file does not name
Subsystem of Tepidimicrobiaceae_MAG_03_testmultiplegenomes (TheMEMOLab/SalmonMicrobialGenomeAtlas_SMGA), a genome-scale metabolic model of an organism or community that the file does not name. It holds 5 reactions and 6 genes.

reaction | equation | compartment | EC | gene rule | PMID
HETZK: hydroxyethylthiazole kinase | 4-Methyl-5-(2-hydroxyethyl)-thiazole + ATP → 4-Methyl-5-(2-phosphoethyl)-thiazole + ADP + proton | cytosol | 2.7.1.50 | Tepidimicrobiaceae_MAG_03__testmultiplegenomes.RAST.CDS.563 or Tepidimicrobiaceae_MAG_03__testmultiplegenomes.RAST.CDS.1953 | -
TMPPP: thiamine-phosphate diphosphorylase | 2-Methyl-4-amino-5-hydroxymethylpyrimidine diphosphate + 4-Methyl-5-(2-phosphoethyl)-thiazole + proton → Diphosphate + Thiamin monophosphate | cytosol | 2.5.1.3 | Tepidimicrobiaceae_MAG_03__testmultiplegenomes.RAST.CDS.564 | -
HMPK1: hydroxymethylpyrimidine kinase (ATP) | 4-Amino-5-hydroxymethyl-2-methylpyrimidine + ATP → 4-Amino-2-methyl-5-phosphomethylpyrimidine + ADP + proton | cytosol | 2.7.1.49 | Tepidimicrobiaceae_MAG_03__testmultiplegenomes.RAST.CDS.565 or Tepidimicrobiaceae_MAG_03__testmultiplegenomes.RAST.CDS.1912 | -
PMPK: phosphomethylpyrimidine kinase | 4-Amino-2-methyl-5-phosphomethylpyrimidine + ATP → 2-Methyl-4-amino-5-hydroxymethylpyrimidine diphosphate + ADP | cytosol | 2.7.4.7 | Tepidimicrobiaceae_MAG_03__testmultiplegenomes.RAST.CDS.565 or Tepidimicrobiaceae_MAG_03__testmultiplegenomes.RAST.CDS.1912 | -
TMDPK: Thiamin Pyrophosphokinase (Ec 2.7.6.2) | ATP + Thiamin → AMP + proton + Thiamine diphosphate | cytosol | 2.7.6.2 | Tepidimicrobiaceae_MAG_03__testmultiplegenomes.RAST.CDS.806 | -

Genes: Tepidimicrobiaceae_MAG_03__testmultiplegenomes.RAST.CDS.563, Tepidimicrobiaceae_MAG_03__testmultiplegenomes.RAST.CDS.1953, Tepidimicrobiaceae_MAG_03__testmultiplegenomes.RAST.CDS.565, Tepidimicrobiaceae_MAG_03__testmultiplegenomes.RAST.CDS.1912, Tepidimicrobiaceae_MAG_03__testmultiplegenomes.RAST.CDS.806, Tepidimicrobiaceae_MAG_03__testmultiplegenomes.RAST.CDS.564